Pantothenate and CoA biosynthesis in Streptococcus sp. A12
Subsystem of 1759399.3 (emmamglass/Bacterial_Pathogens_GENRE_Database), a genome-scale metabolic model of Streptococcus sp. A12. It holds 12 reactions and 12 genes.
The model file names no subsystems; reactions are grouped by the subsystem or pathway that their identifiers have in BiGG, VMH, KEGG or MetaCyc, so a group may be only a fragment of its pathway.
The model names genes by KEGG entries, such as sig:N596_09145. These are probably homologs, not this organism's own genes.

1. Acetolactate Synthase (rxn33164_c), EC 2.2.1.6
   2 Pyruvate + H+ -> CO2 + ALCTT  (cytosol)
   Genes: sig:N596_09145 or stra:ATM98_08625

2. 2,3-Dihydroxy-3-Methylbutanoate:Nadp+ Oxidoreductase (Isomerizing) (rxn33637_c), EC 1.1.1.86
   ALCTT + NADPH + H+ <-> 2,3-Dihydroxy-isovalerate + NADP  (cytosol)
   Genes: stra:ATM98_08635

3. 2,3-Dihydroxy-3-methylbutanoate hydro-lyase (rxn32553_c), EC 4.2.1.9
   2,3-Dihydroxy-isovalerate -> H2O + 3-Methyl-2-oxobutanoate  (cytosol)
   Genes: stra:ATM98_07430

4. CoA:apo-[acyl-carrier-protein] pantetheinephosphotransferase (rxn06023_c), EC 2.7.8.-, 2.7.8.7
   apo-ACP + CoA <-> Adenosine 3-5-bisphosphate + ACP  (cytosol)
   Genes: stra:ATM98_05055

5. (R)-Pantoate:NADP+ 2-oxidoreductase (rxn37906_c), EC 1.1.1.169
   Pantoate + NADP <-> 2-Dehydropantoate + NADPH + H+  (cytosol)
   Genes: sdz:Asd1617_00381 or mich:FJK98_26405

6. ATP:pantothenate 4'-phosphotransferase (rxn02128_c), EC 2.7.1.33, 2.7.1.34
   Pantetheine + ATP <-> Phosphopantetheine + ADP + H+  (cytosol)
   Genes: stra:ATM98_03575

7. Pantetheine-Phosphate Adenylyltransferase (rxn32643_c), EC 2.7.7.3
   Phosphopantetheine + ATP -> Dephospho-CoA + PPi  (cytosol)
   Genes: sig:N596_00165

8. Dephospho-Coa Kinase (rxn33067_c), EC 2.7.1.24
   ATP + Dephospho-CoA -> ADP + CoA + H+  (cytosol)
   Genes: stra:ATM98_04265

9. ATP:pantothenate 4'-phosphotransferase (rxn12510_c), EC 2.7.1.33
   PAN + ATP <-> ADP + H+ + 4-phosphopantothenate  (cytosol)
   Genes: stra:ATM98_03575

10. (R)-4'-Phosphopantothenate:L-Cysteine Ligase (rxn09177_c), EC 6.3.2.5
   4-phosphopantothenate + CTP + L-Cysteine -> CMP + (R)-4'-Phosphopantothenoyl-L-cysteine + PPi + 2 H+  (cytosol)
   Genes: stra:ATM98_02330

11. N-[(R)-4'-Phosphopantothenoyl]-L-cysteine carboxy-lyase (rxn02341_c), EC 4.1.1.36
   (R)-4'-Phosphopantothenoyl-L-cysteine + H+ -> CO2 + Phosphopantetheine  (cytosol)
   Genes: stra:ATM98_02325

12. ATP:pantothenate 4'-phosphotransferase (rxn03047_c), EC 2.7.1.33
   N-Pantothenoylcysteine + ATP <-> ADP + H+ + (R)-4'-Phosphopantothenoyl-L-cysteine  (cytosol)
   Genes: stra:ATM98_03575